1581050.0 (lanl/friendlyNets): Fatty acid biosynthesis
Organism: Corynebacterium sp. HMSC04H06
24 reactions and 8 genes.
The model file names no subsystems; reactions are grouped by the subsystem or pathway that their identifiers have in BiGG, VMH, KEGG or MetaCyc, so a group may be only a fragment of its pathway.

1. Butyryl-[acyl-carrier protein]:malonyl-CoA C-acyltransferase(decarboxylating, oxoacyl- and enoyl-reducing and thioester-hydrolysing), EC 1.3.1.10
   NADPH + But-2-enoyl-[acyl-carrier protein] + 2 H+ => NADP + Butyryl-ACP  (cytosol)
   Genes: WP_070769668.1 or WP_070768897.1

2. butyryl-[acyl-carrier protein]:malonyl-[acyl-carrier-protein] C-acyltransferase (decarboxylating), EC 2.3.1.179, 2.3.1.180, 2.3.1.41
   Malonyl-acyl-carrierprotein- + Butyryl-ACP => 3-Oxohexanoyl-[acp] + CO2 + ACP  (cytosol)
   Genes: WP_070769668.1 or WP_070768897.1

3. (3R)-3-Hydroxyhexanoyl-[acyl-carrier-protein]:NADP+ oxidoreductase, EC 1.1.1.100, 2.3.1.85, 2.3.1.86
   D-3-Hydroxyhexanoyl-[acp] + NADP <=> NADPH + 3-Oxohexanoyl-[acp]  (cytosol)
   Genes: WP_070769668.1 or WP_070768897.1

4. acetyl-CoA:[acyl-carrier-protein] S-acetyltransferase, EC 2.3.1.179, 2.3.1.180, 2.3.1.38
   Acetyl-CoA + ACP <=> CoA + Acetyl-ACP  (cytosol)
   Genes: WP_070769668.1 or WP_070768897.1

5. Acyl-[acyl-carrier-protein]:malonyl-[acyl-carrier-protein] C-acyltransferase (decarboxylating), EC 2.3.1.179, 2.3.1.180, 2.3.1.41
   Acetyl-ACP + Malonyl-acyl-carrierprotein- => Acetoacetyl-ACP + CO2 + ACP  (cytosol)
   Genes: WP_070769668.1 or WP_070768897.1

6. (3R)-3-Hydroxybutanoyl-[acyl-carrier protein]:NADP+ oxidoreductase, EC 1.1.1.100, 2.3.1.85, 2.3.1.86
   (R)-3-Hydroxybutanoyl-[acyl-carrier protein] + NADP <=> NADPH + Acetoacetyl-ACP  (cytosol)
   Genes: WP_070769668.1 or WP_070768897.1

7. Tetradecanoyl-[acyl-carrier protein]:malonyl-CoA C-acyltransferase(decarboxylating, oxoacyl- and enoyl-reducing and thioester-hydrolysing), EC 1.3.1.10, 2.3.1.85
   (2E)-Tetradecenoyl-[acp] + NADPH + 2 H+ => NADP + Myristoyl-ACP  (cytosol)
   Genes: WP_070769668.1 or WP_070768897.1

8. Tetradecanoyl-[acyl-carrier protein]:malonyl-[acyl-carrier-protein] C-acyltransferase (decarboxylating), EC 2.3.1.179, 2.3.1.180, 2.3.1.41
   Myristoyl-ACP + Malonyl-acyl-carrierprotein- => CO2 + 3-oxohexadecanoyl-acp + ACP  (cytosol)
   Genes: WP_070769668.1 or WP_070768897.1

9. (3R)-3-Hydroxypalmitoyl-[acyl-carrier-protein]:NADP+ oxidoreductase, EC 1.1.1.100, 2.3.1.85, 2.3.1.86
   R-3-hydroxypalmitoyl-acyl-carrierprotein- + NADP <=> 3-oxohexadecanoyl-acp + NADPH  (cytosol)
   Genes: WP_070769668.1 or WP_070768897.1

10. (3R)-3-Hydroxydodecanoyl-[acyl-carrier-protein]:NADP+ oxidoreductase, EC 1.1.1.100, 2.3.1.85, 2.3.1.86
   D-3-Hydroxydodecanoyl-[acp] + NADP <=> NADPH + 3-oxododecanoyl-acp  (cytosol)
   Genes: WP_070769668.1 or WP_070768897.1

11. Decanoyl-[acyl-carrier protein]:malonyl-CoA C-acyltransferase(decarboxylating, oxoacyl- and enoyl-reducing and thioester-hydrolysing), EC 1.3.1.10, 2.3.1.85
   (2E)-Decenoyl-[acp] + NADPH + 2 H+ => NADP + Decanoyl-ACP  (cytosol)
   Genes: WP_070769668.1 or WP_070768897.1

12. Decanoyl-[acyl-carrier protein]:malonyl-[acyl-carrier-protein] C-acyltransferase (decarboxylating), EC 2.3.1.179, 2.3.1.180, 2.3.1.41
   Decanoyl-ACP + Malonyl-acyl-carrierprotein- => 3-oxododecanoyl-acp + CO2 + ACP  (cytosol)
   Genes: WP_070769668.1 or WP_070768897.1

13. (3R)-3-Hydroxydecanoyl-[acyl-carrier-protein]:NADP+ oxidoreductase, EC 1.1.1.100, 2.3.1.85, 2.3.1.86
   (R)-3-Hydroxydecanoyl-[acyl-carrier protein] + NADP <=> 3-oxodecanoyl-acp + NADPH + H+  (cytosol)
   Genes: WP_070769668.1 or WP_070768897.1

14. Hexanoyl-[acyl-carrier protein]:oxoacyl- and enoyl-reducing and thioester-hydrolysing), EC 1.3.1.10, 1.3.1.39, 2.3.1.85
   (2E)-Hexenoyl-[acp] + NADPH + H+ => NADP + Hexanoyl-ACP  (cytosol)
   Genes: WP_070769668.1 or WP_070768897.1

15. hexanoyl-[acyl-carrier protein]:malonyl-[acyl-carrier-protein] C-acyltransferase (decarboxylating), EC 2.3.1.179, 2.3.1.180, 2.3.1.41
   Hexanoyl-ACP + H+ + Malonyl-acyl-carrierprotein- => 3-oxooctanoyl-acp + CO2 + ACP  (cytosol)
   Genes: WP_070769668.1 or WP_070768897.1

16. (3R)-3-Hydroxyoctanoyl-[acyl-carrier-protein]:NADP+ oxidoreductase, EC 1.1.1.100, 2.3.1.85, 2.3.1.86
   (R)-3-Hydroxyoctanoyl-[acyl-carrier protein] + NADP <=> NADPH + H+ + 3-oxooctanoyl-acp  (cytosol)
   Genes: WP_070769668.1 or WP_070768897.1

17. Palmitate:CoA ligase (AMP-forming), EC 6.2.1.3
   ATP + CoA + Palmitate => Palmitoyl-CoA + PPi + AMP + H+  (cytosol)
   Genes: WP_246819258.1 or WP_070767981.1 or WP_070768914.1 or WP_246819257.1 or WP_070767789.1

18. (3R)-3-Hydroxytetradecanoyl-[acyl-carrier-protein]:NADP+ oxidoreductase, EC 1.1.1.100, 2.3.1.85, 2.3.1.86
   HMA + NADP <=> NADPH + 3-oxotetradecanoyl-acp  (cytosol)
   Genes: WP_070769668.1 or WP_070768897.1

19. Hexadecanoyl-[acyl-carrier protein:malonyl-CoA C-acyltransferase(decarboxylating, oxoacyl- and enoyl-reducing and thioester-hydrolysing), EC 1.3.1.10, 2.3.1.85
   (2E)-Hexadecenoyl-[acp] + NADPH + H+ => NADP + hexadecanoyl-acp  (cytosol)
   Genes: WP_070769668.1 or WP_070768897.1

20. Acetyl-CoA:carbon-dioxide ligase (ADP-forming), EC 6.4.1.2
   ATP + Acetyl-CoA + H2CO3 => ADP + Phosphate + H+ + Malonyl-CoA  (cytosol)
   Genes: WP_070769250.1 or WP_070769250.1

21. Dodecanoyl-[acyl-carrier protein]: malonyl-CoA C-acyltransferase(decarboxylating, oxoacyl- and enoyl-reducing and thioester-hydrolysing), EC 1.3.1.10, 1.3.1.39, 2.3.1.85
   (2E)-Dodecenoyl-[acp] + NADPH + 2 H+ => NADP + Dodecanoyl-ACP  (cytosol)
   Genes: WP_070769668.1 or WP_070768897.1

22. dodecanoyl-[acyl-carrier-protein]:malonyl-[acyl-carrier-protein] C-acyltransferase (decarboxylating), EC 2.3.1.179, 2.3.1.180, 2.3.1.41
   Dodecanoyl-ACP + Malonyl-acyl-carrierprotein- => 3-oxotetradecanoyl-acp + CO2 + ACP  (cytosol)
   Genes: WP_070769668.1 or WP_070768897.1

23. Octanoyl-[acyl-carrier protein]:malonyl-CoA C-acyltransferase(decarboxylating, oxoacyl- and enoyl-reducing and thioester-hydrolysing), EC 1.3.1.10, 1.3.1.39, 2.3.1.85
   (2E)-Octenoyl-[acp] + NADPH + H+ => Octanoyl-ACP + NADP  (cytosol)
   Genes: WP_070769668.1 or WP_070768897.1

24. Octanoyl-[acyl-carrier protein]:malonyl-[acyl-carrier-protein] C-acyltransferase (decarboxylating), EC 2.3.1.179, 2.3.1.180, 2.3.1.41
   Octanoyl-ACP + Malonyl-acyl-carrierprotein- => CO2 + 3-oxodecanoyl-acp + ACP  (cytosol)
   Genes: WP_070769668.1 or WP_070768897.1